AGORA 1.03 Prevotella buccae ATCC 33574: Unassigned
Organism: Prevotella buccae ATCC 33574
3 reactions and 2 genes.

1. ATP:(R)-Glycerate 3-Phosphotransferase Ec:2.7.1.31 (r0339)
   ATP + D-glycerate => 3-Phospho-D-glycerate + ADP + H+  (cytosol)
   Genes: g.3531.peg.1136

2. Isocitrate:NADP+ Oxidoreductase (Decarboxylating) Ec:1.1.1.42 (r0422)
   Isocitrate + NADP+ <=> oxalatosuccinate(3-) + H+ + NADPH  (cytosol)
   Genes: g.3531.peg.2109

3. Oxalosuccinate:NADP+ Oxidoreductase (Decarboxylating) Ec:1.1.1.42 (r0082)
   oxalatosuccinate(3-) + H+ => 2-Oxoglutarate + CO2  (cytosol)
   Genes: g.3531.peg.2109